One subsystem of B_wexlerae (DriesClose/Validation-PaRMMoSaHN), a genome-scale metabolic model of an organism or community that the file does not name: 22 reactions and 13 genes.

- NAD + L-Malate → CO2 + Pyruvate + NADH in the cytosol. (S)-malate:NAD+ oxidoreductase (decarboxylating) (EC 1.1.1.38), encoded by KMAKEL_03275.
- H2O + Pyruvate + ATP → Phosphate + 3 H+ + AMP + Phosphoenolpyruvate in the cytosol. ATP:pyruvate,water phosphotransferase (EC 2.7.9.2), no gene assigned.
- ATP + Oxaloacetate ⇌ CO2 + ADP + Phosphoenolpyruvate in the cytosol. ATP:oxaloacetate carboxy-lyase (transphosphorylating;phosphoenolpyruvate-forming) (EC 4.1.1.49), encoded by KMAKEL_15920.
- 2-Phospho-D-glycerate ⇌ H2O + Phosphoenolpyruvate in the cytosol. 2-phospho-D-glycerate hydro-lyase (phosphoenolpyruvate-forming) (EC 4.2.1.11), encoded by KMAKEL_01770 or KMAKEL_20325.
- NADP + L-Malate → CO2 + Pyruvate + NADPH in the cytosol. (S)-Malate:NADP+ oxidoreductase(oxaloacetate-decarboxylating) (EC 1.1.1.40), encoded by KMAKEL_03275.
- H+ + Oxaloacetate → CO2 + Pyruvate in the cytosol. oxaloacetate carboxy-lyase (pyruvate-forming) (EC 4.1.1.112, 4.1.1.3, 7.2.4.2), encoded by (KMAKEL_21525 and KMAKEL_21530) or KMAKEL_03275.
- H2O + D-fructose-1,6-bisphosphate → Phosphate + D-fructose-6-phosphate in the cytosol. D-Fructose-1,6-bisphosphate 1-phosphohydrolase (EC 3.1.3.11), encoded by KMAKEL_03050.
- D-glucose-6-phosphate ⇌ D-fructose-6-phosphate in the cytosol. D-glucose-6-phosphate aldose-ketose-isomerase (EC 5.3.1.9), encoded by KMAKEL_10555.
- beta-D-Glucose 6-phosphate ⇌ D-fructose-6-phosphate in the cytosol. beta-D-Glucose 6-phosphate ketol-isomerase (EC 5.3.1.9), encoded by KMAKEL_10555.
- D-fructose-1,6-bisphosphate ⇌ Glycerone-phosphate + Glyceraldehyde3-phosphate in the cytosol. D-fructose-1,6-bisphosphate D-glyceraldehyde-3-phosphate-lyase (glycerone-phosphate-forming) (EC 4.1.2.13, 4.1.2.7), encoded by KMAKEL_03410.
- Glyceraldehyde3-phosphate ⇌ Glycerone-phosphate in the cytosol. D-glyceraldehyde-3-phosphate aldose-ketose-isomerase (EC 5.3.1.1), encoded by KMAKEL_15715.
- Sedoheptulose 1,7-bisphosphate ⇌ Glycerone-phosphate + D-Erythrose4-phosphate in the cytosol. Sedoheptulose 1,7-bisphosphate D-glyceraldehyde-3-phosphate-lyase (EC 4.1.2.13, 4.1.2.7), encoded by KMAKEL_03410.
- D-fructose-1-phosphate ⇌ Glycerone-phosphate + D-Glyceraldehyde in the cytosol. D-Fructose 1-phosphate D-glyceraldehyde-3-phosphate-lyase (EC 4.1.2.13, 4.1.2.7), encoded by KMAKEL_03410.
- 1,6-di-O-phosphonato-beta-D-fructofuranose ⇌ Glycerone-phosphate + Glyceraldehyde3-phosphate in the cytosol. beta-D-fructose-1,6-bisphosphate D-glyceraldehyde-3-phosphate-lyase (glycerone-phosphate-forming) (EC 4.1.2.13, 4.1.2.7), encoded by KMAKEL_03410.
- Phosphate + NAD + Glyceraldehyde3-phosphate ⇌ H+ + NADH + 1,3-Bisphospho-D-glycerate in the cytosol. D-Glyceraldehyde-3-phosphate:NAD+ oxidoreductase(phosphorylating) (EC 1.2.1.12), encoded by KMAKEL_15705.
- ATP + 3-Phosphoglycerate ⇌ ADP + 1,3-Bisphospho-D-glycerate in the cytosol. ATP:3-phospho-D-glycerate 1-phosphotransferase (EC 2.7.2.3), encoded by KMAKEL_15710.
- 2-Phospho-D-glycerate ⇌ 3-Phosphoglycerate in the cytosol. 2-Phospho-D-glycerate 2,3-phosphomutase (EC 5.4.2.12), encoded by KMAKEL_15750.
- D-glucose-6-phosphate ⇌ beta-D-Glucose 6-phosphate in the cytosol. alpha-D-Glucose 6-phosphate ketol-isomerase (EC 5.3.1.9), encoded by KMAKEL_10555.
- 3-Phospho-D-erythronate ⇌ H2O + Phosphoenol-4-deoxy-3-tetrulosonate in the cytosol. 3-Phospho-D-erythronate hydro-lyase (EC 4.2.1.11), encoded by KMAKEL_01770 or KMAKEL_20325.
- 6-O-phosphonato-alpha-D-glucopyranose ⇌ 6-O-phosphonato-beta-D-fructofuranose in the cytosol. alpha-D-Glucose 6-phosphate ketol-isomerase (EC 5.3.1.9), encoded by KMAKEL_10555.
- H2O + 1,6-di-O-phosphonato-beta-D-fructofuranose → Phosphate + 6-O-phosphonato-beta-D-fructofuranose in the cytosol. beta-D-Fructose 1,6-bisphosphate 1-phosphohydrolase (EC 3.1.3.11), encoded by KMAKEL_03050.
- H2O + 1,6-di-O-phosphonato-beta-D-fructofuranose → Phosphate + D-fructose-6-phosphate in the cytosol. Fructose-bisphosphatase (EC 3.1.3.11), encoded by KMAKEL_03050.

Subsystem: gluconeogenesis I